Phospholipid Biosynthesis CL(16:1(9Z)/17:0cycw7/14:0/17:0cycw7) (SMP0001973, PW001959)

Organism: Escherichia coli
Category: Metabolite Pathway / Metabolic

Summary
Phospholipids are membrane components in E. coli. The major phospholipids of E. coli are phosphatidylethanolamine, phosphatidylglycerol and cardiolipin. All phospholipids contain sn-glycerol-3-phosphate esterified with fatty acids at the sn-1 and sn-2 positions. The reaction starts from a glycerone phosphate (dihydroxyacetone phosphate) produced in glycolysis. The glycerone phosphate is transformed to a sn-glycerol 3-phosphate (glycerol 3 phosphate) by NADPH driven glycerol-3-phosphate dehydrogenase. Sn-glycerol 3-phosphate is transformed to a 1-acyl-sn-glycerol 3-phosphate(1-oleyl-2-lyso-phosphatidate , 1-palmitoylglycerol 3-phosphate , 1-stearoyl-sn-glycerol 3-phosphate). This can be achieve by a sn-glycerol-3-phosphate 1-0-acyltransferase that interacts either with a long-chain acyl-CoA or with an acyl-[acp]. The 1-acyl-sn-glycerol 3-phosphate is transformed into a 1,2-diacyl-sn-glycerol 3-phosphate through a 1-acylglycerol-3-phosphate O-acyltransferase. This compound is then converted into a CPD-diacylglycerol through a CTP (phosphatidate cytididyltransferase. CPD-diacylglycerol can be transformed either to a L-1-phosphatidylserine or a L-1-phosphatidylglycerol-phosphate through a phosphatidylserine synthase or a phosphatidylglycerophosphate synthase respectively. The L-1-phosphatidylserine transforms into L-1-phosphatidylethanolamine through a phosphatidylserine decarboxylase, o the other hand L-1-phosphatidylglycerol-phosphate gets transformed into a L-1-phosphatidyl-glycerol through a phosphatidylglycerophosphatase. These 2 products combines produce a cardiolipin and a ethanolamine. The L-1 phosphatidyl-glycerol can also interact with cardiolipin synthase resulting in a glycerol and a cardiolipin.

Steps
1. PS(14:0/17:0cycw7c) + Hydrogen Ion => PE(14:0(3-OH)/17:0cycw7c) + Carbon dioxide; enzyme: Phosphatidylserine decarboxylase proenzyme (psd)
2. Cytidine triphosphate + Hydrogen Ion + 2 DG(16:1(9Z)/17:0cycw7c/0:0) => 2 CDP-DG(16:1(9Z)/17:0cycw7c) + Pyrophosphate; enzyme: Phosphatidate cytidylyltransferase (cdsA)
3. Dihydroxyacetone phosphate + Hydrogen Ion + NADPH => NADP + Glycerol 3-phosphate; enzyme: glycerol-3-phosphate dehydrogenase (aerobic) (gpsA); EC 1.1.1.94
4. 2 CDP-DG(16:1(9Z)/17:0cycw7c) + Glycerol 3-phosphate => Cytidine monophosphate + 2 PGP(16:1(9Z)/17:0cycw7c) + Hydrogen Ion; enzyme: CDP-diacylglycerol--glycerol-3-phosphate 3-phosphatidyltransferase (pgsA)
5. Water + 2 PGP(16:1(9Z)/17:0cycw7c) => 2 PG(16:1(9Z)/17:0cycw7c) + Phosphate; enzyme: phosphatidylglycerophosphatase (pgpB, pgpA)
6. PG(16:1(9Z)/17:0cycw7c) + PE(14:0(3-OH)/17:0cycw7c) => Ethanolamine + CL(16:1(9Z)/17:0cycw7c/14:0/17:0cycw7c); enzyme: cardiolipin synthase c (clsC)
7. Acyl carrier protein (acpP) + Glycerol 3-phosphate => Acyl carrier protein (acpP) + LPA(18:1(9Z)/0:0); enzyme: Glycerol-3-phosphate acyltransferase (plsB)
8. LPA(18:1(9Z)/0:0) + Stearoyl-CoA => Coenzyme A + DG(19:1(9Z)/18:1(9Z)/0:0); enzyme: 1-acyl-sn-glycerol-3-phosphate acyltransferase (plsC)
9. Acyl carrier protein (acpP) + LPA(18:1(9Z)/0:0) => Acyl carrier protein (acpP) + DG(19:1(9Z)/18:1(9Z)/0:0); enzyme: 1-acyl-sn-glycerol-3-phosphate acyltransferase (plsC)
10. Octadecenoyl-CoA (N-C18:1CoA) + Glycerol 3-phosphate => Coenzyme A + LPA(18:1(9Z)/0:0); enzyme: Glycerol-3-phosphate acyltransferase (plsB)

Linked pathways
glycolysis and pyruvate dehydrogenase (SMP00807)

Proteins
1-acyl-sn-glycerol-3-phosphate acyltransferase (plsC, P26647); Glycerol-3-phosphate dehydrogenase [NAD(P)+] (gpsA, P0A6S7); Phosphatidylglycerophosphatase A (pgpA, P18200); Acyl carrier protein (acpP, P0A6A8); Glycerol-3-phosphate acyltransferase (plsB, P0A7A7); CDP-diacylglycerol--glycerol-3-phosphate 3-phosphatidyltransferase (pgsA, P0ABF8); cardiolipin synthase c (clsC, P75919); Phosphatidate cytidylyltransferase (cdsA, P0ABG1); Phosphatidylserine decarboxylase proenzyme (psd, P0A8K1); Phosphatidylglycerophosphatase B (pgpB, P0A924)

Metabolites
CDP-DG(16:1(9Z)/17:0cycw7c); CL(16:1(9Z)/17:0cycw7c/14:0/17:0cycw7c); Carbon dioxide; Coenzyme A; Cytidine monophosphate; Cytidine triphosphate; DG(16:1(9Z)/17:0cycw7c/0:0); DG(19:1(9Z)/18:1(9Z)/0:0); Dihydroxyacetone phosphate; Ethanolamine; Glycerol 3-phosphate; Hydrogen Ion; LPA(18:1(9Z)/0:0); NADP; NADPH; Octadecenoyl-CoA (N-C18:1CoA); PE(14:0(3-OH)/17:0cycw7c); PG(16:1(9Z)/17:0cycw7c); PGP(16:1(9Z)/17:0cycw7c); PS(14:0/17:0cycw7c); Phosphate; Pyrophosphate; Stearoyl-CoA; Water

References
PMID 26443744, PMID 8041620, PMID 9278503, PMID 16738553, PMID 1556094, PMID 8359454, PMID 8905232, PMID 10074094, PMID 6251087, PMID 6997313, PMID 1557036